Histidine metabolism in an organism or community that the file does not name
Subsystem of SRR9221937.asm1 (Gibbons-Lab/2021_microbiome_course_data), a genome-scale metabolic model of an organism or community that the file does not name. It holds 15 reactions and 13 genes.
The model file names no subsystems; reactions are grouped by the subsystem or pathway that their identifiers have in BiGG, VMH, KEGG or MetaCyc, so a group may be only a fragment of its pathway.

- Allantoate + H2O ⇌ (-)-Ureidoglycolate + Urea in the cytosol. Allantoate amidinohydrolase  reversible (EC 3.5.3.4), no gene assigned.
- N-Formimidoyl-L-glutamate + 5,6,7,8-Tetrahydrofolate → 5-Formiminotetrahydrofolate + L-Glutamate in the cytosol. Formimidoyltransferase cyclodeaminase (EC 2.1.2.5, 4.3.1.4), no gene assigned.
- L-Glutamate + 3-(Imidazol-4-yl)-2-oxopropyl phosphate → 2-Oxoglutarate + L-Histidinol phosphate in the cytosol. Histidinol-phosphate transaminase (EC 2.6.1.9), encoded by k141_107_11 or k141_116_42 or k141_77_21.
- H2O + L-Histidinol phosphate → L-Histidinol + Phosphate in the cytosol. Histidinol-phosphatase (EC 3.1.3.15), encoded by k141_107_10.
- H2O + L-Histidinol + 2 Nicotinamide adenine dinucleotide → 3 H+ + L-Histidine + 2 Nicotinamide adenine dinucleotide - reduced in the cytosol. Histidinol dehydrogenase, cytosol (EC 1.1.1.23), encoded by k141_107_7.
- H2O + L-Histidinol + 2 Nicotinamide adenine dinucleotide → 3 H+ + L-Histidine + 2 Nicotinamide adenine dinucleotide - reduced in the cytosol. Histidinol dehydrogenase (EC 1.1.1.23), encoded by k141_107_7.
- L-Histidinol + Nicotinamide adenine dinucleotide ⇌ H+ + L-histidinal + Nicotinamide adenine dinucleotide - reduced in the cytosol. Histidinol dehydrogenase step (Histidinal forming), encoded by k141_107_7.
- H2O + L-histidinal + Nicotinamide adenine dinucleotide → 2 H+ + L-Histidine + Nicotinamide adenine dinucleotide - reduced in the cytosol. Histidinol dehydrogenase (histidine forming), encoded by k141_107_7.
- ATP + Alpha-D-Ribose 5-phosphate ⇌ AMP + H+ + 5-Phospho-alpha-D-ribose 1-diphosphate in the cytosol. Phosphoribosylpyrophosphate synthetase (EC 2.7.6.1), encoded by k141_167_11.
- ATP + 5-Phospho-alpha-D-ribose 1-diphosphate → Diphosphate + 1-(5-Phosphoribosyl)-ATP in the cytosol. ATP phosphoribosyltransferase (EC 2.4.2.17), encoded by k141_107_8.
- H2O + 1-(5-Phosphoribosyl)-ATP → H+ + Diphosphate + 1-(5-Phosphoribosyl)-AMP in the cytosol. Phosphoribosyl-ATP pyrophosphatase (EC 3.6.1.31), encoded by k141_107_2 or k141_107_3 or k141_107_7 or k141_21_2.
- H2O + 1-(5-Phosphoribosyl)-AMP → 1-(5-Phosphoribosyl)-5-[(5-phosphoribosylamino)methylideneamino]imidazole-4-carboxamide in the cytosol. Phosphoribosyl-AMP cyclohydrolase (EC 3.5.4.19), encoded by k141_107_3 or k141_107_7.
- 1-(5-Phosphoribosyl)-5-[(5-phosphoribosylamino)methylideneamino]imidazole-4-carboxamide ⇌ 5-[(5-phospho-1-deoxyribulos-1-ylamino)methylideneamino]-1-(5-phosphoribosyl)imidazole-4-carboxamide in the cytosol. 1-(5-phosphoribosyl)-5-[(5-phosphoribosylamino)methylideneamino)imidazole-4-carboxamide isomerase (EC 5.3.1.16), encoded by k141_107_5.
- L-Glutamine + 5-[(5-phospho-1-deoxyribulos-1-ylamino)methylideneamino]-1-(5-phosphoribosyl)imidazole-4-carboxamide → 5-Amino-1-(5-Phospho-D-ribosyl)imidazole-4-carboxamide + D-erythro-1-(Imidazol-4-yl)glycerol 3-phosphate + L-Glutamate + H+ in the cytosol. Imidazole-glycerol-3-phosphate synthase (EC 2.4.2.-, 4.1.3.-), encoded by k141_107_4 or k141_107_6 or (k141_107_4 and k141_107_6).
- D-erythro-1-(Imidazol-4-yl)glycerol 3-phosphate → H2O + 3-(Imidazol-4-yl)-2-oxopropyl phosphate in the cytosol. Imidazoleglycerol-phosphate dehydratase (EC 4.2.1.19), encoded by k141_107_10.

Genes: k141_107_8, k141_107_7, k141_107_10, k141_107_11, k141_116_42, k141_77_21, k141_107_4, k141_107_6, k141_107_3, k141_107_2, k141_21_2, k141_107_5, k141_167_11